Cardiolipin Biosynthesis CL(i-13:0/17:0/i-20:0/a-25:0) (SMP0690654)

Organism: Rattus norvegicus
Category: Metabolite Pathway / Metabolic
Propagated by homology from SMP0237359

Summary
Cardiolipin (CL) is an important component of the inner mitochondrial membrane where it constitutes about 20% of the total lipid composition. It is essential for the optimal function of numerous enzymes that are involved in mitochondrial energy metabolism (Wikipedia). Cardiolipin biosynthesis occurs mainly in the mitochondria, but there also exists an alternative synthesis route for CDP-diacylglycerol that takes place in the endoplasmic reticulum. This second route may supplement this pathway. All membrane-localized enzymes are coloured dark green in the image. First, dihydroxyacetone phosphate (or glycerone phosphate) from glycolysis is used by the cytosolic enzyme glycerol-3-phosphate dehydrogenase [NAD(+)] to synthesize sn-glycerol 3-phosphate. Second, the mitochondrial outer membrane enzyme glycerol-3-phosphate acyltransferase esterifies an acyl-group to the sn-1 position of sn-glycerol 3-phosphate to form 1-acyl-sn-glycerol 3-phosphate (lysophosphatidic acid or LPA). Third, the enzyme 1-acyl-sn-glycerol-3-phosphate acyltransferase converts LPA into phosphatidic acid (PA or 1,2-diacyl-sn-glycerol 3-phosphate) by esterifying an acyl-group to the sn-2 position of the glycerol backbone. PA is then transferred to the inner mitochondrial membrane to continue cardiolipin synthesis. Fourth, magnesium-dependent phosphatidate cytidylyltransferase catalyzes the conversion of PA into CDP-diacylglycerol. Fifth, CDP-diacylglycerol--glycerol-3-phosphate 3-phosphatidyltransferase synthesizes phosphatidylglycerophosphate (PGP). Sixth, phosphatidylglycerophosphatase and protein-tyrosine phosphatase dephosphorylates PGP to form phosphatidylglycerol (PG). Last, cardiolipin synthase catalyzes the synthesis of cardiolipin by transferring a phosphatidyl group from a second CDP-diacylglycerol to PG. It requires a divalent metal cation cofactor.

References
PMID 15057822, PMID 22673903, PMID 15489334, PMID 15632090